Nicotinate and nicotinamide metabolism in Gluconobacter oxydans (strain 621H)
Subsystem of Path2Models BMID000000140867, a genome-scale metabolic model of Gluconobacter oxydans (strain 621H). It holds 17 reactions and 17 genes.
The model assigns no subsystems; reactions are grouped by the KEGG pathway of their KEGG reaction, so a group may be only a fragment of its pathway. Arrows are two-way because the pipeline did not curate directions.

1. L-aspartate:oxygen oxidoreductase (MNXR55085_i), EC 1.4.3.16
   H(+) + hydrogen peroxide + Iminoaspartate <=> dioxygen + L-aspartate(1-)  (intracellular)
   KEGG R00481

2. glycerone phosphate:iminosuccinate alkyltransferase (cyclizing) (MNXR55871_i), EC 2.5.1.72
   Iminoaspartate + glycerone phosphate <=> 2 H2O + quinolinate(2-) + phosphate  (intracellular)
   KEGG R04292

3. Nicotinate-nucleotide:pyrophosphate phosphoribosyltransferase (carboxylating) (MNXR55770_i), EC 2.4.2.19
   2 H(+) + 5-phosphoribosyl diphosphate + quinolinate(2-) <=> diphosphate(3-) + CO(2) + nicotinate beta-D-ribonucleotide  (intracellular)
   KEGG R03348

4. ATP:nicotinamide-nucleotide adenylyltransferase (MNXR3836_i), EC 2.7.7.1, 2.7.7.18
   H(+) + nicotinate beta-D-ribonucleotide + ATP <=> diphosphate(3-) + deamido-NAD(2-)  (intracellular)
   Genes: GOX1148 or MetaCyc_GHB3_1146_MONOMER
   KEGG R03005

5. Deamido-NAD+:L-glutamine amido-ligase (AMP-forming) (MNXR33034_i), EC 6.3.1.5, 6.3.5.1
   H2O + ATP + deamido-NAD(2-) + L-glutamine zwitterion <=> H(+) + diphosphate(3-) + AMP + NAD(+) + L-glutamate  (intracellular)
   Genes: GOX1121 or MetaCyc_GHB3_1119_MONOMER
   KEGG R00257

6. ATP:nicotinamide-nucleotide adenylyltransferase (MNXR3827_i), EC 2.7.7.1, 2.7.7.18
   H(+) + ATP + beta-nicotinamide D-ribonucleotide <=> diphosphate(3-) + NAD(+)  (intracellular)
   Genes: GOX1148
   KEGG R00137

7. ATP:NAD+ 2'-phosphotransferase (MNXR3759_i), EC 2.7.1.23
   H(+) + NADP(+) + ADP <=> ATP + NAD(+)  (intracellular)
   Genes: GOX0418 or GOX0310 or GOX0311 or GOX0312 or MetaCyc_GHB3_418_MONOMER
   KEGG R00104

8. NADPH:NAD+ oxidoreductase (MNXR3771_i), EC 1.6.1.1, 1.6.1.2
   NADPH + NAD(+) <=> NADH(2-) + NADP(+)  (intracellular)
   Genes: GOX0310 or GOX0311 or GOX0312 or GOX0418 or MetaCyc_GHB3_310_MONOMER or MetaCyc_GHB3_311_MONOMER or MetaCyc_GHB3_312_MONOMER
   KEGG R00112

9. NADP+ 2'-phosphohydrolase (MNXR3767_i), EC 3.1.3.-
   H2O + NADP(+) <=> NAD(+) + phosphate  (intracellular)
   KEGG R00118

10. deamido-NAD+:ammonia ligase (AMP-forming) (MNXR3769_i), EC 6.3.1.5, 6.3.5.1
   H(+) + diphosphate(3-) + AMP + NAD(+) <=> NH4(+) + ATP + deamido-NAD(2-)  (intracellular)
   Genes: GOX1121 or MetaCyc_GHB3_1119_MONOMER
   KEGG R00189

11. Nicotinamide amidohydrolase (MNXR3835_i), EC 3.5.1.19
   H2O + nicotinamide <=> NH4(+) + nicotinate  (intracellular)
   Genes: GOX0170 or MetaCyc_GHB3_170_MONOMER
   KEGG R01268

12. Nicotinate D-ribonucleotide:diphosphate phosphoribosyltransferase (MNXR55749_i), EC 2.4.2.11
   H(+) + nicotinate + 5-phosphoribosyl diphosphate <=> diphosphate(3-) + nicotinate beta-D-ribonucleotide  (intracellular)
   Genes: GOX1770
   KEGG R01724

13. Nicotinamide-D-ribonucleotide amidohydrolase (MNXR3828_i), EC 3.5.1.42
   H2O + beta-nicotinamide D-ribonucleotide <=> NH4(+) + nicotinate beta-D-ribonucleotide  (intracellular)
   Genes: MetaCyc_GHB3_2294_MONOMER
   KEGG R02322

14. NAD nucleosidase, mitochondrial (MNXR3760_i), EC 3.2.2.5, 3.2.2.6, 3.5.1.-
   H2O + NAD(+) <=> H(+) + nicotinamide + ADP-D-ribose  (intracellular)
   KEGG R00102

15. N-ribosylnicotinamide ribohydrolase (MNXR56074_i), EC 3.2.2.1, 3.2.2.3
   H(+) + nicotinamide + beta-D-ribose <=> beta-nicotinamide D-riboside + H2O  (intracellular)
   Genes: GOX0947
   KEGG R01273

16. Nicotinamide D-ribonucleotide phosphoribohydrolase (MNXR55768_i), EC 3.2.2.14
   H2O + beta-nicotinamide D-ribonucleotide <=> H(+) + nicotinamide + D-ribose 5-phosphate  (intracellular)
   KEGG R01270

17. NAD+ phosphohydrolase (MNXR3745_i), EC 3.6.1.22, 3.6.1.9, 6.5.1.2
   H2O + NAD(+) <=> 2 H(+) + AMP + beta-nicotinamide D-ribonucleotide  (intracellular)
   KEGG R00103

Genes: GOX1148, MetaCyc_GHB3_1146_MONOMER, GOX1121, MetaCyc_GHB3_1119_MONOMER, GOX1770, GOX0170, MetaCyc_GHB3_170_MONOMER, GOX0947, GOX0418, GOX0310, GOX0311, GOX0312, MetaCyc_GHB3_418_MONOMER, MetaCyc_GHB3_310_MONOMER, MetaCyc_GHB3_311_MONOMER, MetaCyc_GHB3_312_MONOMER, MetaCyc_GHB3_2294_MONOMER